One subsystem of Generic genome-scale metabolic model of Homo sapiens (QuantitativeBiology/ai-hackathon-humangem), a genome-scale metabolic model of Homo sapiens: 95 reactions and 69 genes.

reaction | equation | compartment | EC | gene rule | PMID
Alpha-Mannosidase | (alpha-D-mannosyl)2-beta-D-mannosyl-N-acetylglucosamine + 2 H2O -> beta-1,4-mannose-N-acetylglucosamine + 2 mannose | cytosol | 3.2.1.24 | MAN2C1 | -
Endo-Beta-N-Acetylglucosaminidase | de-Fuc form of PA6 (wo peptide linkage) + H2O -> de-Fuc, GlcNAc removed PA6 (wo peptide linkage) + N-acetylglucosamine | cytosol | 3.2.1.96 | ENGASE | 12114544
Sialidase | de-Fuc, GlcNAc removed PA6 (wo peptide linkage) + 2 H2O -> l2n2m2mn + 2 N-acetylneuraminate | cytosol | 3.2.1.18 | NEU2 or NEU4 | 10191093
Endo-Beta-N-Acetylglucosaminidase | H2O + n2m2nm -> n2m2nmn + N-acetylglucosamine | cytosol | 3.2.1.96 | ENGASE | 12114544
Endomannosidase (Glc1Man-Producing), Golgi Apparatus | (alpha-D-Glucosyl)-(alpha-D-mannosyl)8-beta-D-mannosyl-diacetylchitobiosyl-L-asparagine (protein) + H2O -> (alpha-D-mannosyl)7-beta-D-mannosyl-diacetylchitobiosyl-L-asparagine, isoform A (protein) + Glucose-1,3-Mannose Oligosaccharide | Golgi apparatus | - | - | 11007802, 12770767
mannosyl-oligosaccharide 1,2-alpha-mannosidase | (alpha-D-mannosyl)7-beta-D-mannosyl-diacetylchitobiosyl-L-asparagine, isoform A (protein) + H2O -> (alpha-D-mannosyl)6-beta-D-mannosyl-diacetylchitobiosyl-L-asparagine (protein) (A) + mannose | Golgi apparatus | 3.2.1.113 | MAN1A1 or MAN1C1 or MAN1B1 or MAN1A2 | -
mannosyl-oligosaccharide 1,2-alpha-mannosidase | (alpha-D-mannosyl)6-beta-D-mannosyl-diacetylchitobiosyl-L-asparagine (protein) (A) + H2O -> (alpha-D-mannosyl)5-beta-D-mannosyl-diacetylchitobiosyl-L-asparagine (protein) (C) + mannose | Golgi apparatus | 3.2.1.113 | MAN1A1 or MAN1C1 or MAN1B1 or MAN1A2 | -
mannosyl-oligosaccharide 1,2-alpha-mannosidase | (alpha-D-mannosyl)5-beta-D-mannosyl-diacetylchitobiosyl-L-asparagine (protein) (C) + H2O -> (alpha-D-mannosyl)4-beta-D-mannosyl-diacetylchitobiosyl-L-asparagine (protein) + mannose | Golgi apparatus | 3.2.1.113 | MAN1A1 or MAN1C1 or MAN1B1 or MAN1A2 | -
alpha-1,3-mannosyl-glycoprotein 2-beta-N-acetylglucosaminyltransferase | (alpha-D-mannosyl)4-beta-D-mannosyl-diacetylchitobiosyl-L-asparagine (protein) + UDP-N-acetylglucosamine -> H+ + nm4masn + UDP | Golgi apparatus | 2.4.1.101 | MGAT1 | -
mannosyl-oligosaccharide 1,3-1,6-alpha-mannosidase (nm4masn) | 2 H2O + nm4masn -> 2 mannose + nm2masn | Golgi apparatus | 3.2.1.114 | MAN2A1 or MAN2A2 | -
alpha-1,6-mannosyl-glycoprotein 2-beta-N-acetylglucosaminyltransferase (nm2masn) | nm2masn + UDP-N-acetylglucosamine -> H+ + n2m2masn + UDP | Golgi apparatus | 2.4.1.143 | MGAT2 | -
beta-1,4-mannosyl-glycoprotein 4-beta-N-acetylglucosaminyltransferase (n2m2masn) | n2m2masn + UDP-N-acetylglucosamine -> H+ + n2m2nmasn + UDP | Golgi apparatus | 2.4.1.144 | MGAT3 | -
n2m2masn to G00020 conversion | n2m2masn + UDP-N-acetylglucosamine -> G00020 + H+ + UDP | Golgi apparatus | 2.4.1.145 | MGAT4A or MGAT4B or MGAT4C | -
alpha-1,6-mannosylglycoprotein 6-beta-N-acetylglucosaminyltransferase (G00020) | G00020 + UDP-N-acetylglucosamine -> G00021 + H+ + UDP | Golgi apparatus | 2.4.1.155 | MGAT5 | -
MGAT4 (G00021) | G00021 + UDP-N-acetylglucosamine -> G00022 + H+ + UDP | Golgi apparatus | 2.4.1.201 | MGAT4C | 10570912
fucosyltransferase (GDP-L-fucose) | GDP-L-fucose + n2m2masn -> fn2m2masn + GDP + H+ | Golgi apparatus | 2.4.1.68 | FUT8 | -
beta-N-acetylglucosaminylglycopeptide beta-1,4-galactosyltransferase (fn2m2masn) | fn2m2masn + 2 UDP-galactose -> 2 H+ + l2fn2m2masn + 2 UDP | Golgi apparatus | 2.4.1.38 | B4GALT1 or B4GALT2 or B4GALT5 or B4GALT3 | -
beta-galactoside alpha-(2,6)-sialyltransferase (CMP-N-acetylneuraminate) | 2 CMP-N-acetylneuraminate + l2fn2m2masn -> 2 CMP + 2 H+ + PA6 | Golgi apparatus | 2.4.3.1 | ST6GAL1 or ST6GAL2 | -
n2m2masn to n3m2masn conversion | n2m2masn + UDP-N-acetylglucosamine -> H+ + n3m2masn + UDP | Golgi apparatus | 2.4.1.145 | MGAT4A or MGAT4B or MGAT4C | -
alpha-1,6-mannosylglycoprotein 6-beta-N-acetylglucosaminyltransferase (n3m2masn) | n3m2masn + UDP-N-acetylglucosamine -> H+ + n4m2masn + UDP | Golgi apparatus | 2.4.1.155 | MGAT5 | -
n4m2masn to n5m2masn conversion | n4m2masn + UDP-N-acetylglucosamine -> H+ + n5m2masn + UDP | Golgi apparatus | - | - | -
mannosyl-oligosaccharide 1,2-alpha-mannosidase | (alpha-D-mannosyl)7-beta-D-mannosyl-diacetylchitobiosyl-L-asparagine, isoform A (protein) + H2O -> (alpha-D-mannosyl)6-beta-D-mannosyl-diacetylchitobiosyl-L-asparagine (protein) (C) + mannose | Golgi apparatus | 3.2.1.113 | MAN1A1 or MAN1C1 or MAN1B1 or MAN1A2 | -
mannosyl-oligosaccharide 1,2-alpha-mannosidase | (alpha-D-mannosyl)6-beta-D-mannosyl-diacetylchitobiosyl-L-asparagine (protein) (C) + H2O -> (alpha-D-mannosyl)5-beta-D-mannosyl-diacetylchitobiosyl-L-asparagine (protein) (C) + mannose | Golgi apparatus | 3.2.1.113 | MAN1A1 or MAN1C1 or MAN1B1 or MAN1A2 | -
Endomannosidase (Glc2Man-Producing), Golgi Apparatus | (alpha-D-Glucosyl)2-(alpha-D-mannosyl)8-beta-D-mannosyl-diacetylchitobiosyl-L-asparagine (protein) + H2O -> (alpha-D-mannosyl)7-beta-D-mannosyl-diacetylchitobiosyl-L-asparagine, isoform A (protein) + (2)[Glucose-1,3]-Mannose Oligosaccharide | Golgi apparatus | 3.2.1.96 | - | 11007802, 12770767
Endomannosidase (Glc3Man-Producing), Golgi Apparatus | (alpha-D-Glucosyl)3-(alpha-D-mannosyl)8-beta-D-mannosyl-diacetylchitobiosyl-L-asparagine (protein) + H2O -> (alpha-D-mannosyl)7-beta-D-mannosyl-diacetylchitobiosyl-L-asparagine, isoform A (protein) + Glucose-1,2-(2)[Glucose-1,3]-Mannose Oligosaccharide | Golgi apparatus | 3.2.1.96 | - | 11007802, 12770767
Endomannosidase (M6Masnc-Producing), Golgi Apparatus | glucosyl-(alpha-D-mannosyl)7-beta-D-mannosyl-diacetylchitobiosyl-L-asparagine, isoform C (protein) + H2O -> (alpha-D-mannosyl)6-beta-D-mannosyl-diacetylchitobiosyl-L-asparagine (protein) (C) + Glucose-1,3-Mannose Oligosaccharide | Golgi apparatus | 3.2.1.96 | - | 11007802
Endomannosidase (M6Masnb2-Producing), Golgi Apparatus | glucosyl-(alpha-D-mannosyl)7-beta-D-mannosyl-diacetylchitobiosyl-L-asparagine, isoform B (protein) + H2O -> (alpha-D-mannosyl)6-beta-D-mannosyl-diacetylchitobiosyl-L-asparagine (protein) (B2) + Glucose-1,3-Mannose Oligosaccharide | Golgi apparatus | 3.2.1.96 | - | -
mannosyl-oligosaccharide 1,2-alpha-mannosidase | (alpha-D-mannosyl)6-beta-D-mannosyl-diacetylchitobiosyl-L-asparagine (protein) (B2) + H2O -> (alpha-D-mannosyl)5-beta-D-mannosyl-diacetylchitobiosyl-L-asparagine (protein) (B1) + mannose | Golgi apparatus | 3.2.1.113 | MAN1A1 or MAN1C1 or MAN1B1 or MAN1A2 | -
mannosyl-oligosaccharide 1,2-alpha-mannosidase | (alpha-D-mannosyl)5-beta-D-mannosyl-diacetylchitobiosyl-L-asparagine (protein) (B1) + H2O -> (alpha-D-mannosyl)4-beta-D-mannosyl-diacetylchitobiosyl-L-asparagine (protein) + mannose | Golgi apparatus | 3.2.1.113 | MAN1A1 or MAN1C1 or MAN1B1 or MAN1A2 | -
mannosyl-oligosaccharide 1,2-alpha-mannosidase | (alpha-D-mannosyl)6-beta-D-mannosyl-diacetylchitobiosyl-L-asparagine (protein) (B2) + H2O -> (alpha-D-mannosyl)5-beta-D-mannosyl-diacetylchitobiosyl-L-asparagine (protein) (B2) + mannose | Golgi apparatus | 3.2.1.113 | MAN1A1 or MAN1C1 or MAN1B1 or MAN1A2 | -
mannosyl-oligosaccharide 1,2-alpha-mannosidase | (alpha-D-mannosyl)5-beta-D-mannosyl-diacetylchitobiosyl-L-asparagine (protein) (B2) + H2O -> (alpha-D-mannosyl)4-beta-D-mannosyl-diacetylchitobiosyl-L-asparagine (protein) + mannose | Golgi apparatus | 3.2.1.113 | MAN1A1 or MAN1C1 or MAN1B1 or MAN1A2 | -
Endomannosidase (M5Masnb1-Producing), Golgi Apparatus | glucosyl-(alpha-D-mannosyl)6-beta-D-mannosyl-diacetylchitobiosyl-L-asparagine (protein) + H2O -> (alpha-D-mannosyl)5-beta-D-mannosyl-diacetylchitobiosyl-L-asparagine (protein) (B1) + Glucose-1,3-Mannose Oligosaccharide | Golgi apparatus | 3.2.1.96 | - | -
(2E,6E)-farnesyl diphosphate synthase (dimethylallyl-PP) | dimethylallyl-PP + farnesyl-PP -> PPi + trans,trans,cis-geranyl-geranyl-pp | cytosol | 2.5.1.10 | GGPS1 or FDPS | 9741684, 9054372
dehydrodolichyl diphosphate synthase subunit (isopentenyl-pPP) | 16 isopentenyl-pPP + trans,trans,cis-geranyl-geranyl-pp -> dehydrodolichol-diphosphate + 16 PPi | cytosol | 2.5.1.87 | DHDDS | -
dehydrodolichol-diphosphate hydrolysis | dehydrodolichol-diphosphate + H2O -> dehydrodolichol-phosphate + H+ + Pi | cytosol | - | - | -
dehydrodolichol-phosphate hydrolysis | dehydrodolichol-phosphate + H2O -> dehydrodolichol + Pi | cytosol | - | - | -
dehydrodolichol reduction | dehydrodolichol + H+ + NADPH -> dolichol + NADP+ | cytosol | - | - | -
Dolichol Diffusion, Human (Uterus) | dolichol [endoplasmic reticulum] <-> dolichol [cytosol] | several | 3.6.1.43 | - | -
CTP:dolichol O-phosphotransferase | CTP + dolichol -> CDP + dolichyl-phosphate + H+ | cytosol | 2.7.1.108 | DOLK | -
UDPglucose:Dolichyl-Phosphate Beta-D-Glucosyltransferase (Liver) | dolichyl-phosphate + UDP-glucose -> dolichyl-D-glucosyl-phosphate + UDP | cytosol | 2.4.1.117 | ALG5 | 8280060
Dolichyl Beta-D-Glucosyl Phosphate Flippase (Liver) | dolichyl-D-glucosyl-phosphate [cytosol] -> dolichyl-D-glucosyl-phosphate [endoplasmic reticulum] | several | - | - | 12137737
ALG6 alpha-1,3-glucosyltransferase | dolichyl-D-glucosyl-phosphate + G00007 -> dolichyl-phosphate + G10598 + H+ | endoplasmic reticulum | 2.4.1.267 | ALG6 | -
ALG10 alpha-1,2-glucosyltransferase (dolichyl-phosphate) | dolichyl-phosphate + H2O -> dolichol + Pi | endoplasmic reticulum | 2.4.1.256 | ALG10 | -
UDPglucose:dolichyl-phosphate beta-D-glucosyltransferase | dolichyl-phosphate + UDP-glucose -> dolichyl-D-glucosyl-phosphate + UDP | endoplasmic reticulum | 2.4.1.117 | ALG5 | -
ALG8 alpha-1,3-glucosyltransferase | dolichyl-D-glucosyl-phosphate + G10598 -> dolichyl-phosphate + G10599 + H+ | endoplasmic reticulum | 2.4.1.265 | ALG8 | -
dolichyl-D-glucosyl-phosphate to G00008 conversion | dolichyl-D-glucosyl-phosphate + G10599 -> (Glc)3 (GlcNAc)2 (Man)9 (PP-Dol)1 + dolichyl-phosphate + H+ | endoplasmic reticulum | 2.4.1.256 | ALG10 or ALG10B or ALG8 | -
dolichyl-diphosphooligosaccharide-protein glycotransferase (G00008) | (Glc)3 (GlcNAc)2 (Man)9 (PP-Dol)1 + [protein]-L-asparagine -> (alpha-D-Glucosyl)3-(alpha-D-mannosyl)8-beta-D-mannosyl-diacetylchitobiosyl-L-asparagine (protein) + dolichyl-diphosphate + H+ | endoplasmic reticulum | 2.4.99.18 | (RPN2 and DAD1 and STT3A and RPN1 and DDOST) or (TUSC3 and RPN2 and DAD1 and STT3B and RPN1 and DDOST) | -
mannosyl-oligosaccharide glucosidase | (alpha-D-Glucosyl)3-(alpha-D-mannosyl)8-beta-D-mannosyl-diacetylchitobiosyl-L-asparagine (protein) + H2O -> (alpha-D-Glucosyl)2-(alpha-D-mannosyl)8-beta-D-mannosyl-diacetylchitobiosyl-L-asparagine (protein) + glucose | endoplasmic reticulum | 3.2.1.106 | MOGS | -
glucosidase II alpha subunit | (alpha-D-Glucosyl)2-(alpha-D-mannosyl)8-beta-D-mannosyl-diacetylchitobiosyl-L-asparagine (protein) + H2O -> (alpha-D-Glucosyl)-(alpha-D-mannosyl)8-beta-D-mannosyl-diacetylchitobiosyl-L-asparagine (protein) + glucose | endoplasmic reticulum | 3.2.1.84 | GANAB | -
(alpha-D-Glucosyl)-(alpha-D... hydrolysis | (alpha-D-Glucosyl)-(alpha-D-mannosyl)8-beta-D-mannosyl-diacetylchitobiosyl-L-asparagine (protein) + H2O -> glucosyl-(alpha-D-mannosyl)7-beta-D-mannosyl-diacetylchitobiosyl-L-asparagine, isoform C (protein) + mannose | endoplasmic reticulum | - | - | -
mannosyl-oligosaccharide 1,2-alpha-mannosidase | glucosyl-(alpha-D-mannosyl)7-beta-D-mannosyl-diacetylchitobiosyl-L-asparagine, isoform C (protein) + H2O -> glucosyl-(alpha-D-mannosyl)6-beta-D-mannosyl-diacetylchitobiosyl-L-asparagine (protein) + mannose | endoplasmic reticulum | 3.2.1.113 | MAN1A1 or MAN1C1 or MAN1B1 or MAN1A2 | -
mannosyl-oligosaccharide 1,2-alpha-mannosidase | (alpha-D-Glucosyl)-(alpha-D-mannosyl)8-beta-D-mannosyl-diacetylchitobiosyl-L-asparagine (protein) + H2O -> glucosyl-(alpha-D-mannosyl)7-beta-D-mannosyl-diacetylchitobiosyl-L-asparagine, isoform B (protein) + mannose | endoplasmic reticulum | 3.2.1.113 | MAN1A1 or MAN1C1 or MAN1B1 or MAN1A2 | -
glucosyl-(alpha-D-mannosyl)7... hydrolysis | glucosyl-(alpha-D-mannosyl)7-beta-D-mannosyl-diacetylchitobiosyl-L-asparagine, isoform B (protein) + H2O -> glucosyl-(alpha-D-mannosyl)6-beta-D-mannosyl-diacetylchitobiosyl-L-asparagine (protein) + mannose | endoplasmic reticulum | - | - | -
(alpha-D-Glucosyl)-(alpha-D... hydrolysis | (alpha-D-Glucosyl)-(alpha-D-mannosyl)8-beta-D-mannosyl-diacetylchitobiosyl-L-asparagine (protein) + H2O -> (alpha-D-mannosyl)8-beta-D-mannosyl-diacetylchitobiosyl-L-asparagine (protein) + glucose | endoplasmic reticulum | - | - | -
mannosyl-oligosaccharide 1,2-alpha-mannosidase | (alpha-D-mannosyl)8-beta-D-mannosyl-diacetylchitobiosyl-L-asparagine (protein) + H2O -> (alpha-D-mannosyl)7-beta-D-mannosyl-diacetylchitobiosyl-L-asparagine, isoform B (protein) + mannose | endoplasmic reticulum | 3.2.1.113 | MAN1A1 or MAN1C1 or MAN1B1 or MAN1A2 | -
Dolichyl-diphosphate phosphohydrolase | dolichyl-diphosphate + H2O -> dolichyl-phosphate + H+ + Pi | endoplasmic reticulum | 3.6.1.43 | DOLPP1 | -
dolichyl-D-glucosyl-phosphate hydrolysis | dolichyl-D-glucosyl-phosphate + H2O -> dolichyl-phosphate + glucose + H+ | endoplasmic reticulum | - | - | -
dolichyl-phosphate N-acetylglucosaminephosphotransferase (dolichyl-phosphate) | dolichyl-phosphate + UDP-N-acetylglucosamine -> N-acetyl-D-glucosaminyldiphosphodolichol + UMP | cytosol | 2.7.8.15 | DPAGT1 | -
N-acetylglucosaminyldiphosphodolichol N-acetylglucosaminyltransferase | N-acetyl-D-glucosaminyldiphosphodolichol + UDP-N-acetylglucosamine -> H+ + N,N-chitobiosyldiphosphodolichol + UDP | cytosol | 2.4.1.141 | ALG13 or ALG14 | -
ALG1 chitobiosyldiphosphodolichol beta-mannosyltransferase (GDP-mannose) | GDP-mannose + N,N-chitobiosyldiphosphodolichol -> beta-D-mannosyldiacetylchitobiosyldiphosphodolichol + GDP + H+ | cytosol | 2.4.1.142 | ALG1 | -
GDPmannose:glycolipid 1,3-alpha-D-mannosyltransferase | beta-D-mannosyldiacetylchitobiosyldiphosphodolichol + GDP-mannose -> alpha-D-mannosyl-beta-D-mannosyl-diacetylchitobiosyldiphosphodolichol + GDP + H+ | cytosol | 2.4.1.132 | ALG2 | -
ALG2 alpha-1,3/1,6-mannosyltransferase | alpha-D-mannosyl-beta-D-mannosyl-diacetylchitobiosyldiphosphodolichol + GDP-mannose -> G00005 + GDP + H+ | cytosol | 2.4.1.257 | ALG2 | -
GDP-mannose:glycolipid 1,2-alpha-D-mannosyltransferase | G00005 + GDP-mannose -> G10526 + GDP + H+ | cytosol | 2.4.1.131 | ALG11 | -
GDP-mannose:glycolipid 1,2-alpha-D-mannosyltransferase | G10526 + GDP-mannose -> G00006 + GDP + H+ | cytosol | 2.4.1.131 | ALG11 | -
GDPmannose:dolichyl-phosphate O-beta-D-mannosyltransferase | dolichyl-phosphate + GDP-mannose -> dolichyl-phosphate-D-mannose + GDP | cytosol | 2.4.1.83 | (DPM1 and DPM2 and DPM3) or ALG12 | -
Dolichyl-diphosphate phosphohydrolase | dolichyl-diphosphate + H2O -> dolichyl-phosphate + H+ + Pi | cytosol | 3.6.1.43 | DOLPP1 | -
ALG3 alpha-1,3-mannosyltransferase (dolichyl-phosphate-D-mannose) | dolichyl-phosphate-D-mannose + G00006 -> dolichyl-phosphate + G10595 + H+ | endoplasmic reticulum | 2.4.1.258 | ALG3 | -
dolichyl-P-Man:Man6GlcNAc2-PP-dolichol alpha-1,2-mannosyltransferase | dolichyl-phosphate-D-mannose + G10595 -> dolichyl-phosphate + G10596 + H+ | endoplasmic reticulum | 2.4.1.259 | (DPM1 and DPM2 and DPM3) or ALG9 | -
dolichyl-P-Man:Man7GlcNAc2-PP-dolichol alpha-1,6-mannosyltransferase | dolichyl-phosphate-D-mannose + G10596 -> dolichyl-phosphate + G10597 + H+ | endoplasmic reticulum | 2.4.1.260 | ALG12 or ALG3 | -
ALG9 alpha-1,2-mannosyltransferase (dolichyl-phosphate-D-mannose) | dolichyl-phosphate-D-mannose + G10597 -> dolichyl-phosphate + G00007 + H+ | endoplasmic reticulum | 2.4.1.261 | ALG9 | -
(alpha-D-Glucosyl)3-(alpha-D... hydrolysis | (alpha-D-Glucosyl)3-(alpha-D-mannosyl)8-beta-D-mannosyl-diacetylchitobiosyl-L-asparagine (protein) + 4 H2O -> (alpha-D-mannosyl)7-beta-D-mannosyl-diacetylchitobiosyl-L-asparagine, isoform A (protein) + 3 glucose + mannose | Golgi apparatus | - | - | -
(alpha-D-Glucosyl)2-(alpha-D... hydrolysis | (alpha-D-Glucosyl)2-(alpha-D-mannosyl)8-beta-D-mannosyl-diacetylchitobiosyl-L-asparagine (protein) + 3 H2O -> (alpha-D-mannosyl)7-beta-D-mannosyl-diacetylchitobiosyl-L-asparagine, isoform A (protein) + 2 glucose + mannose | Golgi apparatus | - | - | -
(alpha-D-Glucosyl)-(alpha-D... hydrolysis | (alpha-D-Glucosyl)-(alpha-D-mannosyl)8-beta-D-mannosyl-diacetylchitobiosyl-L-asparagine (protein) + 2 H2O -> (alpha-D-mannosyl)7-beta-D-mannosyl-diacetylchitobiosyl-L-asparagine, isoform A (protein) + glucose + mannose | Golgi apparatus | - | - | -
glucosyl-(alpha-D-mannosyl)7... hydrolysis | glucosyl-(alpha-D-mannosyl)7-beta-D-mannosyl-diacetylchitobiosyl-L-asparagine, isoform C (protein) + 2 H2O -> (alpha-D-mannosyl)6-beta-D-mannosyl-diacetylchitobiosyl-L-asparagine (protein) (C) + glucose + mannose | Golgi apparatus | - | - | -
glucosyl-(alpha-D-mannosyl)7... hydrolysis | glucosyl-(alpha-D-mannosyl)7-beta-D-mannosyl-diacetylchitobiosyl-L-asparagine, isoform B (protein) + 2 H2O -> (alpha-D-mannosyl)6-beta-D-mannosyl-diacetylchitobiosyl-L-asparagine (protein) (B2) + glucose + mannose | Golgi apparatus | - | - | -
glucosyl-(alpha-D-mannosyl)6... hydrolysis | glucosyl-(alpha-D-mannosyl)6-beta-D-mannosyl-diacetylchitobiosyl-L-asparagine (protein) + 2 H2O -> (alpha-D-mannosyl)5-beta-D-mannosyl-diacetylchitobiosyl-L-asparagine (protein) (B1) + glucose + mannose | Golgi apparatus | - | - | -
mannosyl-oligosaccharide 1,2-alpha-mannosidase | (alpha-D-mannosyl)8-beta-D-mannosyl-diacetylchitobiosyl-L-asparagine (protein) + H2O -> (alpha-D-mannosyl)7-beta-D-mannosyl-diacetylchitobiosyl-L-asparagine, isoform A (protein) + mannose | Golgi apparatus | 3.2.1.113 | MAN1A1 or MAN1C1 or MAN1B1 or MAN1A2 | -
mannosyl-oligosaccharide 1,2-alpha-mannosidase | (alpha-D-mannosyl)8-beta-D-mannosyl-diacetylchitobiosyl-L-asparagine (protein) + H2O -> (alpha-D-mannosyl)7-beta-D-mannosyl-diacetylchitobiosyl-L-asparagine, isoform C (protein) + mannose | Golgi apparatus | 3.2.1.113 | MAN1A1 or MAN1C1 or MAN1B1 or MAN1A2 | -
mannosyl-oligosaccharide 1,2-alpha-mannosidase | (alpha-D-mannosyl)7-beta-D-mannosyl-diacetylchitobiosyl-L-asparagine, isoform C (protein) + H2O -> (alpha-D-mannosyl)6-beta-D-mannosyl-diacetylchitobiosyl-L-asparagine (protein) (C) + mannose | Golgi apparatus | 3.2.1.113 | MAN1A1 or MAN1C1 or MAN1B1 or MAN1A2 | -
mannosyl-oligosaccharide 1,2-alpha-mannosidase | (alpha-D-mannosyl)7-beta-D-mannosyl-diacetylchitobiosyl-L-asparagine, isoform B (protein) + H2O -> (alpha-D-mannosyl)6-beta-D-mannosyl-diacetylchitobiosyl-L-asparagine (protein) (B1) + mannose | Golgi apparatus | 3.2.1.113 | MAN1A1 or MAN1C1 or MAN1B1 or MAN1A2 | -
mannosyl-oligosaccharide 1,2-alpha-mannosidase | (alpha-D-mannosyl)6-beta-D-mannosyl-diacetylchitobiosyl-L-asparagine (protein) (B1) + H2O -> (alpha-D-mannosyl)5-beta-D-mannosyl-diacetylchitobiosyl-L-asparagine (protein) (B1) + mannose | Golgi apparatus | 3.2.1.113 | MAN1A1 or MAN1C1 or MAN1B1 or MAN1A2 | -
mannosyl-oligosaccharide 1,2-alpha-mannosidase | (alpha-D-mannosyl)7-beta-D-mannosyl-diacetylchitobiosyl-L-asparagine, isoform B (protein) + H2O -> (alpha-D-mannosyl)6-beta-D-mannosyl-diacetylchitobiosyl-L-asparagine (protein) (B2) + mannose | Golgi apparatus | 3.2.1.113 | MAN1A1 or MAN1C1 or MAN1B1 or MAN1A2 | -
alpha-L-fucosidase (PA6) | H2O + PA6 -> 6-deoxy-L-galactose + de-Fuc form of PA6 | extracellular | 3.2.1.51 | FUCA2 or FUCA1 | -
alpha-L-fucosidase (PA6) | H2O + PA6 -> 6-deoxy-L-galactose + de-Fuc form of PA6 | lysosome | 3.2.1.51 | FUCA2 or FUCA1 | -
aspartylglucosaminidase (de-Fuc form of PA6) | de-Fuc form of PA6 + H2O -> [protein]-L-asparagine + de-Fuc form of PA6 (wo peptide linkage) | lysosome | 3.5.1.26 | AGA | -
endo-beta-N-acetylglucosaminidase (de-Fuc form of PA6 (wo peptide linkage)) | de-Fuc form of PA6 (wo peptide linkage) + H2O -> de-Fuc, GlcNAc removed PA6 (wo peptide linkage) + N-acetylglucosamine | lysosome | 3.2.1.96 | ENGASE | -
carboxypeptidase C (de-Fuc, GlcNAc removed PA6 (wo peptide linkage)) | de-Fuc, GlcNAc removed PA6 (wo peptide linkage) + 2 H2O -> l2n2m2mn + 2 N-acetylneuraminate | lysosome | 3.4.16.5, 3.2.1.18, 3.2.1.23 | CTSA or NEU2 or NEU3 or GLB1 or NEU4 or NEU1 | -
N-acetylgalactosamine-6-sulfatase (l2n2m2mn) | 2 H2O + l2n2m2mn -> 2 galactose + n2m2mn | lysosome | 3.1.6.4, 3.2.1.18, 3.2.1.23, 3.4.16.5 | CTSA and GALNS and GLB1 and NEU1 | -
beta-N-acetylhexosaminidase (n2m2mn) | 2 H2O + n2m2mn -> (alpha-D-mannosyl)2-beta-D-mannosyl-N-acetylglucosamine + 2 N-acetylglucosamine | lysosome | 3.2.1.52 | HEXB or HEXD or HEXA | -
alpha-mannosidase ((alpha-D-mannosyl)2-beta-D-mannosyl-N-acetylglucosamine) | (alpha-D-mannosyl)2-beta-D-mannosyl-N-acetylglucosamine + 2 H2O -> beta-1,4-mannose-N-acetylglucosamine + 2 mannose | lysosome | 3.2.1.24 | MAN2B2 or MAN2B1 or MAN2C1 | -
mannosidase beta (beta-1,4-mannose-N-acetylglucosamine) | beta-1,4-mannose-N-acetylglucosamine + H2O -> mannose + N-acetylglucosamine | lysosome | 3.2.1.25 | MANBA | -
aspartylglucosaminidase (n2m2nmasn) | H2O + n2m2nmasn -> [protein]-L-asparagine + n2m2nm | lysosome | 3.5.1.26 | AGA | -
endo-beta-N-acetylglucosaminidase (n2m2nm) | H2O + n2m2nm -> n2m2nmn + N-acetylglucosamine | lysosome | 3.2.1.96 | ENGASE | -
beta-N-acetylhexosaminidase (n2m2nmn) | 3 H2O + n2m2nmn -> (alpha-D-mannosyl)2-beta-D-mannosyl-N-acetylglucosamine + 3 N-acetylglucosamine | lysosome | 3.2.1.52 | HEXB or HEXD | -
tetrahydrofolate synthase (farnesyl-PP) | farnesyl-PP + isopentenyl-pPP -> PPi + trans,trans,cis-geranyl-geranyl-pp | cytosol | 6.3.2.17 | - | -

Subsystem: N-glycan metabolism